Fatty Acid Degradation in Mycolicibacterium flavescens
Subsystem of 1776.13 (emmamglass/ProbioticsAndWomensHealth), a genome-scale metabolic model of Mycolicibacterium flavescens. It holds 12 reactions and 172 genes.
The model file names no subsystems; reactions are grouped by the subsystem or pathway that their identifiers have in BiGG, VMH, KEGG or MetaCyc, so a group may be only a fragment of its pathway.
The model names genes by KEGG entries, such as rsu:NHU_04473. These are probably homologs, not this organism's own genes.

1. Butanoyl-CoA:oxygen 2-oxidoreductase, EC 1.3.3.6, 1.3.8.1, 1.3.99.-
   FAD + Butyryl-CoA <-> FADH2 + Crotonyl-CoA  (cytosol)
   Genes: rsu:NHU_04473 or bmb:BruAb1_1314 or mva:Mvan_4210 or bgz:XH91_29065 or cdo:CDOO_09020 or mhas:MHAS_03166 or mmi:MMAR_3982 or psee:FRP1_20730 or mvq:MYVA_4007 or mphl:MPHLCCUG_01768 or gor:KTR9_2786 or rpe:RPE_3823 or mdu:MDUV_07610 or eke:EK0264_09235 or paut:Pdca_33090 or boz:DBV39_08730 or fal:FRAAL2621 or mav:MAV_2593 or gps:C427_1949 or mphl:MPHLCCUG_03447 or rpc:RPC_2197 or mmc:Mmcs_0098 or sand:H3309_14440 or pseh:XF36_10175 or rpt:Rpal_1908 or mhas:MHAS_01396 or mmc:Mmcs_1900 or bxe:Bxe_C0702 or mdu:MDUV_30850 or mdu:MDUV_04690 or mphl:MPHLCCUG_01757 or rca:Rcas_1889 or ptb:DER53_04220 or ctc:CTC_01387 or reh:H16_B0752 or mhas:MHAS_03063 or mthn:4412656_03250 or err:DVR09_05375 or mit:OCO_13430 or sje:AAV35_002160 or rpa:RPA1710 or mdu:MDUV_20350 or msa:Mycsm_06282 or mhas:MHAS_03065 or bic:LMTR13_05485 or mdu:MDUV_31540 or rpa:RPA1709 or mhas:MHAS_03154 or sgs:AVL59_19655 or mdx:BTO20_07320 or rha:RHA1_ro10306 or fre:Franean1_4497 or mav:MAV_1877 or mvq:MYVA_3750 or psey:GU243_03785 or mrh:MycrhN_5485 or reh:H16_B0722 or mrh:MycrhN_4251 or rpa:RPA4798

2. Probable Enoyl-Coa Hydratase/Isomerase, EC 4.2.1.-, 4.2.1.17, 4.2.1.55
   Crotonyl-CoA + H2O <-> (S)-3-Hydroxybutyryl-CoA  (cytosol)
   Genes: mhas:MHAS_03101 or mphl:MPHLCCUG_01865 or mrh:MycrhN_1189 or mphl:MPHLCCUG_01989 or mphl:MPHLCCUG_00948 or mdu:MDUV_31490 or msp:Mspyr1_46770 or dex:HWD60_13890 or aja:AJAP_28295 or mva:Mvan_4253 or mphl:MPHLCCUG_03701 or mdu:MDUV_30950 or sdf:ACG33_12435 or mphl:MPHLCCUG_04137 or mdu:MDUV_51180 or mhas:MHAS_02950 or mphl:MPHLCCUG_04271 or mcb:Mycch_4550 or mhas:MHAS_00736 or mphl:MPHLCCUG_03191 or mhas:MHAS_00199 or mmal:CKJ54_17920 or mdu:MDUV_31580 or mthn:4412656_03245 or msa:Mycsm_05402 or mfj:MFLOJ_43190 or mav:MAV_2551 or msa:Mycsm_01531 or mphl:MPHLCCUG_04270 or mrh:MycrhN_0739 or mphl:MPHLCCUG_04881 or mphl:MPHLCCUG_02875 or mvq:MYVA_4022 or mye:AB431_01850 or mphl:MPHLCCUG_03658 or msa:Mycsm_00898 or mphl:MPHLCCUG_01899 or mdx:BTO20_31090 or mphl:MPHLCCUG_00240 or mrh:MycrhN_0471 or mcht:MCHIJ_42380 or mir:OCQ_28620 or mphl:MPHLCCUG_03577

3. (S)-3-Hydroxybutanoyl-CoA 3-epimerase, EC 5.1.2.3
   (S)-3-Hydroxybutyryl-CoA <-> (R)-3-Hydroxybutanoyl-CoA  (cytosol)
   Genes: mdu:MDUV_51180

4. Long-Chain-3-Hydroxyacyl-Coa Dehydrogenase, EC 1.1.1.211, 1.1.1.35
   NAD + (S)-3-Hydroxybutyryl-CoA <-> NADH + H+ + Acetoacetyl-CoA  (cytosol)
   Genes: mdu:MDUV_51180 or cbw:RR42_s3042

5. Acetyl-Coa C-Acyltransferase, Putative / 3-Ketoacyl-Coa Thiolase, Putative, EC 2.3.1.9
   2 Acetyl-CoA <-> CoA + Acetoacetyl-CoA  (cytosol)
   Genes: mphl:MPHLCCUG_01888 or mphl:MPHLCCUG_00937 or reh:H16_B0406 or mphl:MPHLCCUG_02391 or msm:MSMEG_5273 or mdu:MDUV_31500 or mrh:MycrhN_2616 or mgi:Mflv_1347 or mmc:Mmcs_3864 or mphl:MPHLCCUG_01917 or reh:H16_A2148 or mav:MAV_2584 or mmc:Mmcs_4636 or mthn:4412656_03246 or sjp:SJA_C1-02090 or diz:CT688_04790 or nno:NONO_c37230 or barc:AOA65_0022 or mav:MAV_1842 or msa:Mycsm_00198 or mthn:4412656_03009 or fre:Franean1_3389 or pspw:BJG93_33695 or bpc:BPTD_2517 or mfj:MFLOJ_40910 or mphl:MPHLCCUG_00516 or bper:BN118_1973 or bhz:ACR54_02418 or aab:A4R43_07105 or mit:OCO_13530

6. Glutaryl-CoA:(acceptor) 2,3-oxidoreductase (decarboxylating), EC 1.3.99.7
   FAD + H+ + Glutaryl-CoA <-> CO2 + Crotonyl-CoA + FADH2  (cytosol)
   Genes: msa:Mycsm_05083

7. Lauroyl-CoA:(acceptor) 2,3-oxidoreductase, EC 1.3.3.6, 1.3.99.-, 1.3.99.13
   FADH2 + (2E)-Dodecenoyl-CoA -> Lauroyl-CoA + FAD  (cytosol)
   Genes: mva:Mvan_4210 or bgz:XH91_29065 or cdo:CDOO_09020 or mhas:MHAS_03166 or mmi:MMAR_3982 or psee:FRP1_20730 or mvq:MYVA_4007 or mphl:MPHLCCUG_01768 or gor:KTR9_2786 or rpe:RPE_3823 or mdu:MDUV_07610 or eke:EK0264_09235 or paut:Pdca_33090 or boz:DBV39_08730 or fal:FRAAL2621 or mav:MAV_2593 or mphl:MPHLCCUG_03447 or rpc:RPC_2197 or mmc:Mmcs_0098 or sand:H3309_14440 or pseh:XF36_10175 or rpt:Rpal_1908 or mhas:MHAS_01396 or mmc:Mmcs_1900 or bxe:Bxe_C0702 or mdu:MDUV_30850 or mdu:MDUV_04690 or mphl:MPHLCCUG_01757 or rca:Rcas_1889 or mhas:MHAS_03063 or mthn:4412656_03250 or err:DVR09_05375 or mit:OCO_13430 or rpa:RPA1710 or mdu:MDUV_20350 or msa:Mycsm_06282 or mhas:MHAS_03065 or bic:LMTR13_05485 or mdu:MDUV_31540 or rpa:RPA1709 or mhas:MHAS_03154 or sgs:AVL59_19655 or mdx:BTO20_07320 or rha:RHA1_ro10306 or fre:Franean1_4497 or mav:MAV_1877 or mvq:MYVA_3750 or psey:GU243_03785 or mrh:MycrhN_5485 or reh:H16_B0722 or mrh:MycrhN_4251 or rpa:RPA4798

8. Octanoyl-CoA:oxygen 2-oxidoreductase, EC 1.3.3.6, 1.3.99.-, 1.3.99.13
   FADH2 + (2E)-Octenoyl-CoA -> Octanoyl-CoA + FAD  (cytosol)
   Genes: mva:Mvan_4210 or bgz:XH91_29065 or cdo:CDOO_09020 or mhas:MHAS_03166 or mmi:MMAR_3982 or psee:FRP1_20730 or mvq:MYVA_4007 or mphl:MPHLCCUG_01768 or gor:KTR9_2786 or rpe:RPE_3823 or mdu:MDUV_07610 or eke:EK0264_09235 or paut:Pdca_33090 or boz:DBV39_08730 or fal:FRAAL2621 or mav:MAV_2593 or mphl:MPHLCCUG_03447 or rpc:RPC_2197 or mmc:Mmcs_0098 or sand:H3309_14440 or pseh:XF36_10175 or rpt:Rpal_1908 or mhas:MHAS_01396 or mmc:Mmcs_1900 or bxe:Bxe_C0702 or mdu:MDUV_30850 or mdu:MDUV_04690 or mphl:MPHLCCUG_01757 or rca:Rcas_1889 or mhas:MHAS_03063 or mthn:4412656_03250 or err:DVR09_05375 or mit:OCO_13430 or rpa:RPA1710 or mdu:MDUV_20350 or msa:Mycsm_06282 or mhas:MHAS_03065 or bic:LMTR13_05485 or mdu:MDUV_31540 or rpa:RPA1709 or mhas:MHAS_03154 or sgs:AVL59_19655 or mdx:BTO20_07320 or rha:RHA1_ro10306 or fre:Franean1_4497 or mav:MAV_1877 or mvq:MYVA_3750 or psey:GU243_03785 or mrh:MycrhN_5485 or reh:H16_B0722 or mrh:MycrhN_4251 or rpa:RPA4798

9. Decanoyl-CoA:(acceptor) 2,3-oxidoreductase, EC 1.3.3.6, 1.3.99.-, 1.3.99.13
   FADH2 + (2E)-Decenoyl-CoA -> Decanoyl-CoA + FAD  (cytosol)
   Genes: mva:Mvan_4210 or bgz:XH91_29065 or cdo:CDOO_09020 or mhas:MHAS_03166 or mmi:MMAR_3982 or psee:FRP1_20730 or mvq:MYVA_4007 or mphl:MPHLCCUG_01768 or gor:KTR9_2786 or rpe:RPE_3823 or mdu:MDUV_07610 or eke:EK0264_09235 or paut:Pdca_33090 or boz:DBV39_08730 or fal:FRAAL2621 or mav:MAV_2593 or mphl:MPHLCCUG_03447 or rpc:RPC_2197 or mmc:Mmcs_0098 or sand:H3309_14440 or pseh:XF36_10175 or rpt:Rpal_1908 or mhas:MHAS_01396 or mmc:Mmcs_1900 or bxe:Bxe_C0702 or mdu:MDUV_30850 or mdu:MDUV_04690 or mphl:MPHLCCUG_01757 or rca:Rcas_1889 or mhas:MHAS_03063 or mthn:4412656_03250 or err:DVR09_05375 or mit:OCO_13430 or rpa:RPA1710 or mdu:MDUV_20350 or msa:Mycsm_06282 or mhas:MHAS_03065 or bic:LMTR13_05485 or mdu:MDUV_31540 or rpa:RPA1709 or mhas:MHAS_03154 or sgs:AVL59_19655 or mdx:BTO20_07320 or rha:RHA1_ro10306 or fre:Franean1_4497 or mav:MAV_1877 or mvq:MYVA_3750 or psey:GU243_03785 or mrh:MycrhN_5485 or reh:H16_B0722 or mrh:MycrhN_4251 or rpa:RPA4798

10. primary_alcohol:NAD+ oxidoreductase, EC 1.1.1.1, 1.1.1.71
   1-Alcohol + NAD <-> NADH + H+ + RCHO  (cytosol)
   Genes: msg:MSMEI_3826 or mdx:BTO20_12475 or bxe:Bxe_B2518 or mshg:MSG_02634 or esi:Exig_1536 or bts:Btus_1061 or fal:FRAAL5274 or bxe:Bxe_B2357 or mgro:FZ046_08955 or mphl:MPHLCCUG_00648 or msm:MSMEG_6616 or mhas:MHAS_03650 or msm:MSMEG_0127 or mtua:CSH63_14830 or gom:D7316_00146

11. Aldehyde:NAD+ oxidoreductase, EC 1.2.1.3, 1.2.1.5
   H2O + NAD + RCHO <-> Fatty acid + NADH + 2 H+  (cytosol)
   Genes: rop:ROP_pROB01-04030 or mhas:MHAS_03168 or mthn:4412656_03233 or mphl:MPHLCCUG_00064 or mdu:MDUV_22830 or mit:OCO_13440 or mhas:MHAS_01019 or mdu:MDUV_31420 or mhas:MHAS_03122 or mit:OCO_38460 or mdu:MDUV_30430 or msa:Mycsm_02123 or myv:G155_01255 or mrh:MycrhN_1503 or msa:Mycsm_03185 or mva:Mvan_4953 or mdu:MDUV_35040 or mit:OCO_33880 or msa:Mycsm_05677 or psea:WY02_17810 or mphl:MPHLCCUG_03719 or mphl:MPHLCCUG_01568

12. cis,cis-3,6-Dodecadienoyl-CoA delta3-cis-delta2-trans-isomerase, EC 5.3.3.8
   cis,cis-3,6-Dodecadienoyl-CoA <-> trans,cis-Lauro-2,6-dienoyl-CoA  (cytosol)
   Genes: mrh:MycrhN_2478

Genes: mhas:MHAS_03101, mphl:MPHLCCUG_01865, mrh:MycrhN_1189, mphl:MPHLCCUG_01989, mphl:MPHLCCUG_00948, mdu:MDUV_31490, msp:Mspyr1_46770, dex:HWD60_13890, aja:AJAP_28295, mva:Mvan_4253, mphl:MPHLCCUG_03701, mdu:MDUV_30950, sdf:ACG33_12435, mphl:MPHLCCUG_04137, mdu:MDUV_51180, mhas:MHAS_02950, mphl:MPHLCCUG_04271, mcb:Mycch_4550, mhas:MHAS_00736, mphl:MPHLCCUG_03191, mhas:MHAS_00199, mmal:CKJ54_17920, mdu:MDUV_31580, mthn:4412656_03245, msa:Mycsm_05402, mfj:MFLOJ_43190, mav:MAV_2551, msa:Mycsm_01531, mphl:MPHLCCUG_04270, mrh:MycrhN_0739, mphl:MPHLCCUG_04881, mphl:MPHLCCUG_02875, mvq:MYVA_4022, mye:AB431_01850, mphl:MPHLCCUG_03658, msa:Mycsm_00898, mphl:MPHLCCUG_01899, mdx:BTO20_31090, mphl:MPHLCCUG_00240, mrh:MycrhN_0471, mcht:MCHIJ_42380, mir:OCQ_28620, mphl:MPHLCCUG_03577, rop:ROP_pROB01-04030, mhas:MHAS_03168, mthn:4412656_03233, mphl:MPHLCCUG_00064, mdu:MDUV_22830, mit:OCO_13440, mhas:MHAS_01019, mdu:MDUV_31420, mhas:MHAS_03122, mit:OCO_38460, mdu:MDUV_30430, msa:Mycsm_02123, myv:G155_01255, mrh:MycrhN_1503, msa:Mycsm_03185, mva:Mvan_4953, mdu:MDUV_35040, mit:OCO_33880, msa:Mycsm_05677, psea:WY02_17810, mphl:MPHLCCUG_03719, mphl:MPHLCCUG_01568, rsu:NHU_04473, bmb:BruAb1_1314, mva:Mvan_4210, bgz:XH91_29065, cdo:CDOO_09020, mhas:MHAS_03166, mmi:MMAR_3982, psee:FRP1_20730, mvq:MYVA_4007, mphl:MPHLCCUG_01768, gor:KTR9_2786, rpe:RPE_3823, mdu:MDUV_07610, eke:EK0264_09235, paut:Pdca_33090, boz:DBV39_08730, fal:FRAAL2621, mav:MAV_2593, gps:C427_1949, mphl:MPHLCCUG_03447, rpc:RPC_2197, mmc:Mmcs_0098, sand:H3309_14440, pseh:XF36_10175, rpt:Rpal_1908, mhas:MHAS_01396, mmc:Mmcs_1900, bxe:Bxe_C0702, mdu:MDUV_30850, mdu:MDUV_04690, mphl:MPHLCCUG_01757, rca:Rcas_1889, ptb:DER53_04220, ctc:CTC_01387, reh:H16_B0752, mhas:MHAS_03063, mthn:4412656_03250, err:DVR09_05375, mit:OCO_13430, sje:AAV35_002160, rpa:RPA1710, mdu:MDUV_20350, msa:Mycsm_06282, mhas:MHAS_03065, bic:LMTR13_05485, mdu:MDUV_31540, rpa:RPA1709, mhas:MHAS_03154, sgs:AVL59_19655, mdx:BTO20_07320, rha:RHA1_ro10306, fre:Franean1_4497, mav:MAV_1877, mvq:MYVA_3750, psey:GU243_03785, mrh:MycrhN_5485, reh:H16_B0722, mrh:MycrhN_4251, rpa:RPA4798, mphl:MPHLCCUG_01888, mphl:MPHLCCUG_00937, reh:H16_B0406, mphl:MPHLCCUG_02391, msm:MSMEG_5273, mdu:MDUV_31500, mrh:MycrhN_2616, mgi:Mflv_1347, mmc:Mmcs_3864, mphl:MPHLCCUG_01917, reh:H16_A2148, mav:MAV_2584, mmc:Mmcs_4636, mthn:4412656_03246, sjp:SJA_C1-02090, diz:CT688_04790, nno:NONO_c37230, barc:AOA65_0022, mav:MAV_1842, msa:Mycsm_00198, mthn:4412656_03009, fre:Franean1_3389, pspw:BJG93_33695, bpc:BPTD_2517, mfj:MFLOJ_40910, mphl:MPHLCCUG_00516, bper:BN118_1973, bhz:ACR54_02418, aab:A4R43_07105, mit:OCO_13530, msg:MSMEI_3826, mdx:BTO20_12475, bxe:Bxe_B2518, mshg:MSG_02634, esi:Exig_1536, bts:Btus_1061, fal:FRAAL5274, bxe:Bxe_B2357, mgro:FZ046_08955, mphl:MPHLCCUG_00648, msm:MSMEG_6616, mhas:MHAS_03650, msm:MSMEG_0127, mtua:CSH63_14830, gom:D7316_00146, cbw:RR42_s3042, msa:Mycsm_05083, mrh:MycrhN_2478